Organism: Mus musculus
Category: Metabolic

Summary:
A triglyceride (TG, triacylglycerol, TAG, or triacylglyceride) is an ester derived from glycerol and three fatty acids. Triglycerides are the main constituents of body fat in humans and other animals, as well as vegetable fat. They are also present in the blood to enable the bidirectional transference of adipose fat and blood glucose from the liver, and are a major component of human skin oils (Wikipedia). De novo biosynthesis of triglycerides is also known as the phosphatidic acid pathway, and it is mainly associated with the liver and adipose tissue. All membrane-localized enzymes are coloured dark green in the image. First, dihydroxyacetone phosphate (or glycerone phosphate) from glycolysis is used by the cytosolic enzyme glycerol-3-phosphate dehydrogenase [NAD(+)] to synthesize sn-glycerol 3-phosphate. Second, the mitochondrial outer membrane enzyme glycerol-3-phosphate acyltransferase esterifies an acyl-group to the sn-1 position of sn-glycerol 3-phosphate to form 1-acyl-sn-glycerol 3-phosphate (lysophosphatidic acid or LPA). The next three steps are localized to the endoplasmic reticulum membrane. The enzyme 1-acyl-sn-glycerol-3-phosphate acyltransferase converts LPA into phosphatidic acid (1,2-diacyl-sn-glycerol 3-phosphate) by esterifying an acyl-group to the sn-2 position of the glycerol backbone. Next, magnesium-dependent phosphatidate phosphatase catalyzes the conversion of phosphatidic acid into diacylglycerol. Last, the enzyme diacylglycerol O-acyltransferase synthesizes triacylglycerol from diacylglycerol and a fatty acyl-CoA.

Proteins:
Diacylglycerol O-acyltransferase 1 (Dgat1, Q9Z2A7); Glycerol-3-phosphate acyltransferase 1, mitochondrial (Gpam, Q61586); Phosphatidate phosphatase LPIN1 (Lpin1, Q91ZP3); 1-acyl-sn-glycerol-3-phosphate acyltransferase beta (Agpat2, Q8K3K7); Glycerol-3-phosphate dehydrogenase [NAD(+)], cytoplasmic (Gpd1, P13707)

Metabolites:
Anteisopentadecanoyl-CoA; Coenzyme A; DG(8:0/13:0/0:0); Dihydroxyacetone phosphate; Glycerol 3-phosphate; Hydrogen Ion; LPA(8:0/0:0); NAD; NADH; Octanoyl-CoA; PA(8:0/13:0); Phosphate; TG(8:0/13:0/a-15:0); Tridecanoyl-CoA; Water

Reactions and transport:
1. NADH + Dihydroxyacetone phosphate + Hydrogen Ion => NAD + Glycerol 3-phosphate; catalysed by Glycerol-3-phosphate dehydrogenase [NAD(+)], cytoplasmic (Gpd1)
2. Octanoyl-CoA + Glycerol 3-phosphate => Coenzyme A + LPA(8:0/0:0); catalysed by Glycerol-3-phosphate acyltransferase 1, mitochondrial (Gpam)
3. Transport: LPA(8:0/0:0) [Mitochondrial Outer Membrane] => LPA(8:0/0:0) [Endoplasmic Reticulum Membrane]
4. LPA(8:0/0:0) + Tridecanoyl-CoA => Coenzyme A + PA(8:0/13:0); catalysed by 1-acyl-sn-glycerol-3-phosphate acyltransferase beta (Agpat2)
5. Water + PA(8:0/13:0) => DG(8:0/13:0/0:0) + Phosphate; catalysed by Phosphatidate phosphatase LPIN1 (Lpin1)
6. Anteisopentadecanoyl-CoA + DG(8:0/13:0/0:0) => Coenzyme A + TG(8:0/13:0/a-15:0); catalysed by Diacylglycerol O-acyltransferase 1 (Dgat1)

Linked pathways:
Glycolysis via Dihydroxyacetone phosphate

Pathway: De Novo Triacylglycerol Biosynthesis TG(8:0/13:0/a-15:0) (SMP0102772, PW103812)